Pyrimidine metabolism in an organism or community that the file does not name
Subsystem of SRR9220105.asm1 (Gibbons-Lab/2021_microbiome_course_data), a genome-scale metabolic model of an organism or community that the file does not name. It holds 9 reactions and 8 genes.
The model file names no subsystems; reactions are grouped by the subsystem or pathway that their identifiers have in BiGG, VMH, KEGG or MetaCyc, so a group may be only a fragment of its pathway.

reaction | equation | compartment | EC | gene rule | PMID
DCTPD2: DCTP deaminase | CTP + H2O + H+ → Ammonium + UTP | cytosol | 3.5.4.13 | k141_5_76 | -
NTP7: Nucleoside-triphosphatase (UTP) | H2O + UTP → H+ + Phosphate + UDP | cytosol | 3.1.3.2, 3.6.1.15, 3.6.1.39, 3.6.1.5 | k141_312_2 | -
RNTR4_2 | Reduced FMN + UTP → DUTP + FMN C17H19N4O9P + H2O | cytosol | - | k141_276_26 | -
DHPD: Dihydropyrimidinase | 5,6-dihydrouracil + H2O → N-Carbamoyl-beta-alanine + H+ | cytosol | 3.5.2.2 | k141_279_26 | -
PYNP1: Pyrimidine-nucleoside phosphorylase (cytosine) | Cytosine + Alpha-D-Ribose 1-phosphate ⇌ Cytidine + Phosphate | cytosol | 2.4.2.2 | k141_250_206 | -
ITCY: ITP:cytidine 5'-phosphotransferase | Cytidine + ITP → CMP + H+ + IDP | cytosol | 2.7.1.48 | k141_5_77 | -
PYK5: Pyruvate kinase(5) | H+ + IDP + Phosphoenolpyruvate → ITP + Pyruvate | cytosol | 2.7.1.40 | k141_278_152 or k141_301_32 | -
URIK3: Uridine kinase (ITP:Uridine) | ITP + Uridine → H+ + IDP + UMP | cytosol | 2.7.1.48 | k141_5_77 | -
RNTR3_2 | CTP + Reduced FMN → DCTP + FMN C17H19N4O9P + H2O | cytosol | - | k141_276_26 | -

Genes: k141_5_76, k141_279_26, k141_5_77, k141_312_2, k141_278_152, k141_301_32, k141_250_206, k141_276_26